blankName (saracardoso/Metabolic_Models): Estrogen metabolism
Organism: Homo sapiens
62 reactions and 71 genes.

1. MAR02029, EC 1.14.14.1
   2 H+ + O2 + testosterone -> 19-hydroxytestosterone + H2O  (cytosol)
   Genes: CYP3A43 or CYP2D6 or CYP3A5 or CYP2C18 or CYP2E1 or CYP2J2 or CYP19A1 or CYP1B1 or CYP2C9 or CYP2C8 or CYP1A1 or CYP1A2 or CYP4B1 or CYP2U1 or CYP3A4 or CYP3A7 or CYP2C19 or CYP2S1 or CYP4F11 or CYP4Z1 or CYP4F12 or CYP4X1 or CYP4F8 or CYP2B6 or CYP2F1 or CYP2A13 or CYP2A7 or CYP2A6 or CYP3A7-CYP3A51P

2. MAR02030, EC 1.14.14.1
   19-hydroxytestosterone + 2 H+ + O2 -> 19-oxo-testosterone + 2 H2O  (cytosol)
   Genes: CYP3A43 or CYP2D6 or CYP3A5 or CYP2C18 or CYP2E1 or CYP2J2 or CYP19A1 or CYP1B1 or CYP2C9 or CYP2C8 or CYP1A1 or CYP1A2 or CYP4B1 or CYP2U1 or CYP3A4 or CYP3A7 or CYP2C19 or CYP2S1 or CYP4F11 or CYP4Z1 or CYP4F12 or CYP4X1 or CYP4F8 or CYP2B6 or CYP2F1 or CYP2A13 or CYP2A7 or CYP2A6 or CYP3A7-CYP3A51P Closed in the default model.

3. MAR02031, EC 1.14.14.1
   19-oxo-testosterone + NADPH + O2 -> estradiol-17beta + formate + H2O + NADP+  (cytosol)
   Genes: CYP3A43 or CYP2D6 or CYP3A5 or CYP2C18 or CYP2E1 or CYP2J2 or CYP19A1 or CYP1B1 or CYP2C9 or CYP2C8 or CYP1A1 or CYP1A2 or CYP4B1 or CYP2U1 or CYP3A4 or CYP3A7 or CYP2C19 or CYP2S1 or CYP4F11 or CYP4Z1 or CYP4F12 or CYP4X1 or CYP4F8 or CYP2B6 or CYP2F1 or CYP2A13 or CYP2A7 or CYP2A6 or CYP3A7-CYP3A51P Closed in the default model.

4. MAR02042, EC 1.14.14.1
   estradiol-17beta + H+ + NADPH + O2 -> 2-hydroxyestradiol-17beta + H2O + NADP+  (cytosol)
   Genes: CYP3A43 or CYP2D6 or CYP3A5 or CYP2C18 or CYP2E1 or CYP2J2 or CYP19A1 or CYP1B1 or CYP2C9 or CYP2C8 or CYP1A1 or CYP1A2 or CYP4B1 or CYP2U1 or CYP3A4 or CYP3A7 or CYP2C19 or CYP2S1 or CYP4F11 or CYP4Z1 or CYP4F12 or CYP4X1 or CYP4F8 or CYP2B6 or CYP2F1 or CYP2A13 or CYP2A7 or CYP2A6
   Evidence: PMID 9380738

5. MAR02044, EC 2.1.1.6
   2-hydroxy-3-methoxy-17beta-estradiol + H+ + SAH <-> 2-hydroxyestradiol-17beta + SAM  (cytosol)
   Genes: COMT or LRRC51 or TOMT
   Evidence: PMID 9380738, 11559542, 9380738, 11559542, 11559542, 9380738, 9380738, 11559542

6. MAR02045, EC 2.1.1.6
   2-hydroxyestradiol-17beta + SAM <-> 2-methoxyestradiol-17beta + H+ + SAH  (cytosol)
   Genes: COMT or LRRC51 or TOMT
   Evidence: PMID 11559542

7. MAR02099, EC 1.11.1.7, 1.11.1.8, 1.11.2.2
   17beta-estradiol-2,3-semiquinone + 2 H2O <-> 2-hydroxyestradiol-17beta + H+ + H2O2  (cytosol)
   Genes: MPO or TPO or PRDX6 or EPX or LPO

8. MAR02046, EC 1.14.13.67
   estradiol-17beta + H+ + NADPH + O2 -> 4-hydroxy-17beta-estradiol + H2O + NADP+  (cytosol)
   Genes: CYP3A4
   Evidence: PMID 1449532, 9380738, 9380738, 1449532, 1449532, 9380738, 9380738, 1449532 Closed in the default model.

9. MAR02048, EC 2.1.1.6
   4-hydroxy-17beta-estradiol + SAM <-> 4-methoxy-17beta-estradiol + H+ + SAH  (cytosol)
   Genes: COMT or LRRC51 or TOMT
   Evidence: PMID 9380738, 11559542, 11559542, 11559542, 11559542, 9380738, 9380738, 9380738

10. MAR02088, EC 1.11.1.7, 1.11.1.8, 1.11.2.2
   17beta-estradiol-3,4-semiquinone + 2 H2O <-> 4-hydroxy-17beta-estradiol + H2O2  (cytosol)
   Genes: MPO or TPO or PRDX6 or EPX or LPO

11. MAR02032, EC 1.14.14.1
   4-androstene-3,17-dione + 2 H+ + O2 -> 19-hydroxyandrostenedione + H2O  (cytosol)
   Genes: CYP3A43 or CYP2D6 or CYP3A5 or CYP2C18 or CYP2E1 or CYP2J2 or CYP19A1 or CYP1B1 or CYP2C9 or CYP2C8 or CYP1A1 or CYP1A2 or CYP4B1 or CYP2U1 or CYP3A4 or CYP3A7 or CYP2C19 or CYP2S1 or CYP4F11 or CYP4Z1 or CYP4F12 or CYP4X1 or CYP4F8 or CYP2B6 or CYP2F1 or CYP2A13 or CYP2A7 or CYP2A6 or CYP3A7-CYP3A51P Closed in the default model.

12. MAR02033, EC 1.14.14.1
   19-hydroxyandrostenedione + 2 H+ + O2 -> 19-oxoandrostenedione + 2 H2O  (cytosol)
   Genes: CYP3A43 or CYP2D6 or CYP3A5 or CYP2C18 or CYP2E1 or CYP2J2 or CYP19A1 or CYP1B1 or CYP2C9 or CYP2C8 or CYP1A1 or CYP1A2 or CYP4B1 or CYP2U1 or CYP3A4 or CYP3A7 or CYP2C19 or CYP2S1 or CYP4F11 or CYP4Z1 or CYP4F12 or CYP4X1 or CYP4F8 or CYP2B6 or CYP2F1 or CYP2A13 or CYP2A7 or CYP2A6 or CYP3A7-CYP3A51P Closed in the default model.

13. MAR02034, EC 1.14.14.1
   19-oxoandrostenedione + NADPH + O2 -> estrone + formate + H2O + NADP+  (cytosol)
   Genes: CYP3A43 or CYP2D6 or CYP3A5 or CYP2C18 or CYP2E1 or CYP2J2 or CYP19A1 or CYP1B1 or CYP2C9 or CYP2C8 or CYP1A1 or CYP1A2 or CYP4B1 or CYP2U1 or CYP3A4 or CYP3A7 or CYP2C19 or CYP2S1 or CYP4F11 or CYP4Z1 or CYP4F12 or CYP4X1 or CYP4F8 or CYP2B6 or CYP2F1 or CYP2A13 or CYP2A7 or CYP2A6 or CYP3A7-CYP3A51P Closed in the default model.

14. MAR02036, EC 1.1.1.62
   estrone + H+ + NADPH -> estradiol-17beta + NADP+  (cytosol)
   Genes: HSD17B6 or HSD17B2 or HSD17B1 or HSD17B7 or HSD17B12 or HSD17B11 or HSD17B8
   Evidence: PMID 19027824 Closed in the default model.

15. MAR02037, EC 2.8.2.4
   estrone + PAPS -> estrone 3-sulfate + H+ + PAP  (cytosol)
   Genes: SULT1E1 or SULT1A1 or SULT1A3 Closed in the default model.

16. MAR02038, EC 3.1.6.1, 3.1.6.2
   estrone 3-sulfate + H2O -> estrone + H+ + sulfate  (cytosol)
   Genes: ARSD or STS or ARSL

17. MAR02049, EC 1.14.13.67
   estrone + H+ + NADPH + O2 -> 4-hydroxyestrone + H2O + NADP+  (cytosol)
   Genes: CYP3A4
   Evidence: PMID 9380738, 1449532, 9380738, 9380738, 9380738, 1449532, 1449532, 1449532

18. MAR02052, EC 2.1.1.6
   4-hydroxyestrone + SAM <-> 4-methoxyestrone + H+ + SAH  (cytosol)
   Genes: COMT or LRRC51 or TOMT
   Evidence: PMID 9380738, 11559542, 11559542, 11559542, 9380738, 11559542, 9380738, 9380738

19. MAR02076, EC 1.11.1.7, 1.11.1.8, 1.11.2.2
   4-hydroxyestrone + H+ + H2O2 <-> estrone-3,4-semiquinone + 2 H2O  (cytosol)
   Genes: MPO or TPO or PRDX6 or EPX or LPO

20. MAR02079
   estrone-3,4-semiquinone + O2 -> estrone-3,4-quinone + H+ + O2-  (cytosol)
   Evidence: PMID 9380738, 9380738, 9380738

21. MAR02083, EC 2.5.1.18
   4-hydroxyestrone-2-S-glutathione <-> estrone-3,4-quinone + GSH  (cytosol)
   Genes: MGST1 or GSTO2 or GSTP1 or MGST2 or GSTT2 or GSTZ1 or GSTT2B or GSTM1 or GSTM5 or GSTM3 or MGST3 or GSTO1 or HPGDS or GSTM4 or GSTA4 or GSTA3 or GSTA5 or GSTK1 or GSTM2 or GSTA1 or GSTA2
   Evidence: PMID 9380738, 12119004, 12119004, 12119004, 9380738, 12119004, 9380738, 9380738

22. MAR02068, EC 2.5.1.18
   2-hydroxyestrone-1-S-glutathione <-> estrone-2,3-quinone + GSH  (cytosol)
   Genes: MGST1 or GSTO2 or GSTP1 or MGST2 or GSTT2 or GSTZ1 or GSTT2B or GSTM1 or GSTM5 or GSTM3 or MGST3 or GSTO1 or HPGDS or GSTM4 or GSTA4 or GSTA3 or GSTA5 or GSTK1 or GSTM2 or GSTA1 or GSTA2
   Evidence: PMID 9380738, 12119004, 12119004, 12119004, 12119004, 9380738, 9380738, 9380738

23. MAR02072, EC 2.5.1.18
   2-hydroxyestrone-4-S-glutathione <-> estrone-2,3-quinone + GSH  (cytosol)
   Genes: MGST1 or GSTO2 or GSTP1 or MGST2 or GSTT2 or GSTZ1 or GSTT2B or GSTM1 or GSTM5 or GSTM3 or MGST3 or GSTO1 or HPGDS or GSTM4 or GSTA4 or GSTA3 or GSTA5 or GSTK1 or GSTM2 or GSTA1 or GSTA2
   Evidence: PMID 9380738

24. MAR02095, EC 2.5.1.18
   17beta-estradiol-3,4-quinone + GSH <-> 4-hydroxy-17beta-estradiol-2-S-glutathione  (cytosol)
   Genes: MGST1 or GSTO2 or GSTP1 or MGST2 or GSTT2 or GSTZ1 or GSTT2B or GSTM1 or GSTM5 or GSTM3 or MGST3 or GSTO1 or HPGDS or GSTM4 or GSTA4 or GSTA3 or GSTA5 or GSTK1 or GSTM2 or GSTA1 or GSTA2
   Evidence: PMID 12119004, 9380738, 9380738, 12119004, 9380738, 12119004, 9380738, 12119004

25. MAR02106, EC 2.5.1.18
   17beta-estradiol-2,3-quinone + GSH <-> 2-hydroxy-17beta-estradiol-4-S-glutathione  (cytosol)
   Genes: MGST1 or GSTO2 or GSTP1 or MGST2 or GSTT2 or GSTZ1 or GSTT2B or GSTM1 or GSTM5 or GSTM3 or MGST3 or GSTO1 or HPGDS or GSTM4 or GSTA4 or GSTA3 or GSTA5 or GSTK1 or GSTM2 or GSTA1 or GSTA2
   Evidence: PMID 9705753

26. MAR02110, EC 2.5.1.18
   17beta-estradiol-2,3-quinone + GSH <-> 2-hydroxy-17beta-estradiol-1-S-glutathione  (cytosol)
   Genes: MGST1 or GSTO2 or GSTP1 or MGST2 or GSTT2 or GSTZ1 or GSTT2B or GSTM1 or GSTM5 or GSTM3 or MGST3 or GSTO1 or HPGDS or GSTM4 or GSTA4 or GSTA3 or GSTA5 or GSTK1 or GSTM2 or GSTA1 or GSTA2
   Evidence: PMID 9380738

27. MAR02053, EC 1.14.14.1
   estrone + H+ + NADPH + O2 -> 16alpha-hydroxyestrone + H2O + NADP+  (cytosol)
   Genes: CYP3A43 or CYP2D6 or CYP3A5 or CYP2C18 or CYP2E1 or CYP2J2 or CYP19A1 or CYP1B1 or CYP2C9 or CYP2C8 or CYP1A1 or CYP1A2 or CYP4B1 or CYP2U1 or CYP3A4 or CYP3A7 or CYP2C19 or CYP2S1 or CYP4F11 or CYP4Z1 or CYP4F12 or CYP4X1 or CYP4F8 or CYP2B6 or CYP2F1 or CYP2A13 or CYP2A7 or CYP2A6
   Evidence: PMID 12038704, 10337002 Closed in the default model.

28. MAR02055, EC 1.14.13.67
   estrone + H+ + NADPH + O2 -> 2-hydroxyestrone + H2O + NADP+  (cytosol)
   Genes: CYP3A4
   Evidence: PMID 9380738, 1449532, 9380738, 1449532, 9380738, 1449532, 9380738, 1449532

29. MAR02058, EC 2.1.1.6
   2-hydroxyestrone + SAM <-> 2-methoxyestrone + H+ + SAH  (cytosol)
   Genes: COMT or LRRC51 or TOMT
   Evidence: PMID 11559542, 9380738, 11559542, 9380738, 9380738, 11559542, 11559542, 9380738

30. MAR02060, EC 2.1.1.6
   2-hydroxy-3-methoxyestrone + H+ + SAH <-> 2-hydroxyestrone + SAM  (cytosol)
   Genes: COMT or LRRC51 or TOMT
   Evidence: PMID 9380738, 9380738, 11559542, 11559542, 9380738, 9380738, 11559542, 11559542

31. MAR02061, EC 1.11.1.7, 1.11.1.8, 1.11.2.2
   2-hydroxyestrone + H+ + H2O2 <-> estrone-2,3-semiquinone + 2 H2O  (cytosol)
   Genes: MPO or TPO or PRDX6 or EPX or LPO

32. MAR02064
   estrone-2,3-semiquinone + O2 -> estrone-2,3-quinone + H+ + O2-  (cytosol)
   Evidence: PMID 9380738, 9380738, 9380738

33. MAR02043, EC 1.14.14.1
   estradiol-17beta + H+ + NADPH + O2 -> 2-hydroxyestradiol-17beta + H2O + NADP+  (endoplasmic reticulum)
   Genes: CYP3A43 or CYP2D6 or CYP3A5 or CYP2C18 or CYP2E1 or CYP2J2 or CYP19A1 or CYP1B1 or CYP2C9 or CYP2C8 or CYP1A1 or CYP1A2 or CYP4B1 or CYP2U1 or CYP3A4 or CYP3A7 or CYP2C19 or CYP2S1 or CYP4F11 or CYP4Z1 or CYP4F12 or CYP4X1 or CYP4F8 or CYP2B6 or CYP2F1 or CYP2A13 or CYP2A7 or CYP2A6
   Evidence: PMID 9380738

34. MAR02047, EC 1.14.13.67
   estradiol-17beta + H+ + NADPH + O2 -> 4-hydroxy-17beta-estradiol + H2O + NADP+  (endoplasmic reticulum)
   Genes: CYP3A4
   Evidence: PMID 1449532, 9380738, 9380738, 1449532, 1449532, 9380738, 9380738, 1449532 Closed in the default model.

35. MAR02051, EC 1.14.13.67
   estrone + H+ + NADPH + O2 -> 4-hydroxyestrone + H2O + NADP+  (endoplasmic reticulum)
   Genes: CYP3A4
   Evidence: PMID 9380738, 1449532, 9380738, 9380738, 9380738, 1449532, 1449532, 1449532

36. MAR02078, EC 1.11.1.7, 1.11.1.8, 1.11.2.2
   4-hydroxyestrone + H+ + H2O2 <-> estrone-3,4-semiquinone + 2 H2O  (endoplasmic reticulum)
   Genes: MPO or TPO or PRDX6 or EPX or LPO

37. MAR02054, EC 1.14.14.1
   estrone + H+ + NADPH + O2 -> 16alpha-hydroxyestrone + H2O + NADP+  (endoplasmic reticulum)
   Genes: CYP3A43 or CYP2D6 or CYP3A5 or CYP2C18 or CYP2E1 or CYP2J2 or CYP19A1 or CYP1B1 or CYP2C9 or CYP2C8 or CYP1A1 or CYP1A2 or CYP4B1 or CYP2U1 or CYP3A4 or CYP3A7 or CYP2C19 or CYP2S1 or CYP4F11 or CYP4Z1 or CYP4F12 or CYP4X1 or CYP4F8 or CYP2B6 or CYP2F1 or CYP2A13 or CYP2A7 or CYP2A6
   Evidence: PMID 12038704, 10337002

38. MAR02057, EC 1.14.13.67
   estrone + H+ + NADPH + O2 -> 2-hydroxyestrone + H2O + NADP+  (endoplasmic reticulum)
   Genes: CYP3A4
   Evidence: PMID 9380738, 1449532, 9380738, 1449532, 9380738, 1449532, 9380738, 1449532

39. MAR02059, EC 2.1.1.6
   2-hydroxyestrone + SAM <-> 2-methoxyestrone + H+ + SAH  (endoplasmic reticulum)
   Genes: COMT or LRRC51 or TOMT
   Evidence: PMID 11559542, 9380738, 11559542, 9380738, 9380738, 11559542, 11559542, 9380738

40. MAR02063, EC 1.11.1.7, 1.11.1.8, 1.11.2.2
   2-hydroxyestrone + H+ + H2O2 <-> estrone-2,3-semiquinone + 2 H2O  (endoplasmic reticulum)
   Genes: MPO or TPO or PRDX6 or EPX or LPO

41. MAR02069, EC 2.5.1.18
   2-hydroxyestrone-1-S-glutathione <-> estrone-2,3-quinone + GSH  (mitochondria)
   Genes: MGST1 or GSTO2 or GSTP1 or MGST2 or GSTT2 or GSTZ1 or GSTT2B or GSTM1 or GSTM5 or GSTM3 or MGST3 or GSTO1 or HPGDS or GSTM4 or GSTA4 or GSTA3 or GSTA5 or GSTK1 or GSTM2 or GSTA1 or GSTA2
   Evidence: PMID 9380738, 12119004, 12119004, 12119004, 12119004, 9380738, 9380738, 9380738

42. MAR02073, EC 2.5.1.18
   2-hydroxyestrone-4-S-glutathione <-> estrone-2,3-quinone + GSH  (mitochondria)
   Genes: MGST1 or GSTO2 or GSTP1 or MGST2 or GSTT2 or GSTZ1 or GSTT2B or GSTM1 or GSTM5 or GSTM3 or MGST3 or GSTO1 or HPGDS or GSTM4 or GSTA4 or GSTA3 or GSTA5 or GSTK1 or GSTM2 or GSTA1 or GSTA2
   Evidence: PMID 9380738

43. MAR02084, EC 2.5.1.18
   4-hydroxyestrone-2-S-glutathione <-> estrone-3,4-quinone + GSH  (mitochondria)
   Genes: MGST1 or GSTO2 or GSTP1 or MGST2 or GSTT2 or GSTZ1 or GSTT2B or GSTM1 or GSTM5 or GSTM3 or MGST3 or GSTO1 or HPGDS or GSTM4 or GSTA4 or GSTA3 or GSTA5 or GSTK1 or GSTM2 or GSTA1 or GSTA2
   Evidence: PMID 9380738, 12119004, 12119004, 12119004, 9380738, 12119004, 9380738, 9380738

44. MAR02096, EC 2.5.1.18
   17beta-estradiol-3,4-quinone + GSH <-> 4-hydroxy-17beta-estradiol-2-S-glutathione  (mitochondria)
   Genes: MGST1 or GSTO2 or GSTP1 or MGST2 or GSTT2 or GSTZ1 or GSTT2B or GSTM1 or GSTM5 or GSTM3 or MGST3 or GSTO1 or HPGDS or GSTM4 or GSTA4 or GSTA3 or GSTA5 or GSTK1 or GSTM2 or GSTA1 or GSTA2
   Evidence: PMID 12119004, 9380738, 9380738, 12119004, 9380738, 12119004, 9380738, 12119004

45. MAR02107, EC 2.5.1.18
   17beta-estradiol-2,3-quinone + GSH <-> 2-hydroxy-17beta-estradiol-4-S-glutathione  (mitochondria)
   Genes: MGST1 or GSTO2 or GSTP1 or MGST2 or GSTT2 or GSTZ1 or GSTT2B or GSTM1 or GSTM5 or GSTM3 or MGST3 or GSTO1 or HPGDS or GSTM4 or GSTA4 or GSTA3 or GSTA5 or GSTK1 or GSTM2 or GSTA1 or GSTA2
   Evidence: PMID 9705753

46. MAR02111, EC 2.5.1.18
   17beta-estradiol-2,3-quinone + GSH <-> 2-hydroxy-17beta-estradiol-1-S-glutathione  (mitochondria)
   Genes: MGST1 or GSTO2 or GSTP1 or MGST2 or GSTT2 or GSTZ1 or GSTT2B or GSTM1 or GSTM5 or GSTM3 or MGST3 or GSTO1 or HPGDS or GSTM4 or GSTA4 or GSTA3 or GSTA5 or GSTK1 or GSTM2 or GSTA1 or GSTA2
   Evidence: PMID 9380738

47. MAR02070, EC 2.5.1.18
   2-hydroxyestrone-1-S-glutathione <-> estrone-2,3-quinone + GSH  (endoplasmic reticulum)
   Genes: MGST1 or GSTO2 or GSTP1 or MGST2 or GSTT2 or GSTZ1 or GSTT2B or GSTM1 or GSTM5 or GSTM3 or MGST3 or GSTO1 or HPGDS or GSTM4 or GSTA4 or GSTA3 or GSTA5 or GSTK1 or GSTM2 or GSTA1 or GSTA2
   Evidence: PMID 9380738, 12119004, 12119004, 12119004, 12119004, 9380738, 9380738, 9380738

48. MAR02074, EC 2.5.1.18
   2-hydroxyestrone-4-S-glutathione <-> estrone-2,3-quinone + GSH  (endoplasmic reticulum)
   Genes: MGST1 or GSTO2 or GSTP1 or MGST2 or GSTT2 or GSTZ1 or GSTT2B or GSTM1 or GSTM5 or GSTM3 or MGST3 or GSTO1 or HPGDS or GSTM4 or GSTA4 or GSTA3 or GSTA5 or GSTK1 or GSTM2 or GSTA1 or GSTA2
   Evidence: PMID 9380738

49. MAR02085, EC 2.5.1.18
   4-hydroxyestrone-2-S-glutathione <-> estrone-3,4-quinone + GSH  (endoplasmic reticulum)
   Genes: MGST1 or GSTO2 or GSTP1 or MGST2 or GSTT2 or GSTZ1 or GSTT2B or GSTM1 or GSTM5 or GSTM3 or MGST3 or GSTO1 or HPGDS or GSTM4 or GSTA4 or GSTA3 or GSTA5 or GSTK1 or GSTM2 or GSTA1 or GSTA2
   Evidence: PMID 9380738, 12119004, 12119004, 12119004, 9380738, 12119004, 9380738, 9380738

50. MAR02097, EC 2.5.1.18
   17beta-estradiol-3,4-quinone + GSH <-> 4-hydroxy-17beta-estradiol-2-S-glutathione  (endoplasmic reticulum)
   Genes: MGST1 or GSTO2 or GSTP1 or MGST2 or GSTT2 or GSTZ1 or GSTT2B or GSTM1 or GSTM5 or GSTM3 or MGST3 or GSTO1 or HPGDS or GSTM4 or GSTA4 or GSTA3 or GSTA5 or GSTK1 or GSTM2 or GSTA1 or GSTA2
   Evidence: PMID 12119004, 9380738, 9380738, 12119004, 9380738, 12119004, 9380738, 12119004

51. MAR02108, EC 2.5.1.18
   17beta-estradiol-2,3-quinone + GSH <-> 2-hydroxy-17beta-estradiol-4-S-glutathione  (endoplasmic reticulum)
   Genes: MGST1 or GSTO2 or GSTP1 or MGST2 or GSTT2 or GSTZ1 or GSTT2B or GSTM1 or GSTM5 or GSTM3 or MGST3 or GSTO1 or HPGDS or GSTM4 or GSTA4 or GSTA3 or GSTA5 or GSTK1 or GSTM2 or GSTA1 or GSTA2
   Evidence: PMID 9705753

52. MAR02112, EC 2.5.1.18
   17beta-estradiol-2,3-quinone + GSH <-> 2-hydroxy-17beta-estradiol-1-S-glutathione  (endoplasmic reticulum)
   Genes: MGST1 or GSTO2 or GSTP1 or MGST2 or GSTT2 or GSTZ1 or GSTT2B or GSTM1 or GSTM5 or GSTM3 or MGST3 or GSTO1 or HPGDS or GSTM4 or GSTA4 or GSTA3 or GSTA5 or GSTK1 or GSTM2 or GSTA1 or GSTA2
   Evidence: PMID 9380738

53. MAR02071, EC 2.5.1.18
   2-hydroxyestrone-1-S-glutathione <-> estrone-2,3-quinone + GSH  (peroxisome)
   Genes: MGST1 or GSTO2 or GSTP1 or MGST2 or GSTT2 or GSTZ1 or GSTT2B or GSTM1 or GSTM5 or GSTM3 or MGST3 or GSTO1 or HPGDS or GSTM4 or GSTA4 or GSTA3 or GSTA5 or GSTK1 or GSTM2 or GSTA1 or GSTA2
   Evidence: PMID 9380738, 12119004, 12119004, 12119004, 12119004, 9380738, 9380738, 9380738

54. MAR02075, EC 2.5.1.18
   2-hydroxyestrone-4-S-glutathione <-> estrone-2,3-quinone + GSH  (peroxisome)
   Genes: MGST1 or GSTO2 or GSTP1 or MGST2 or GSTT2 or GSTZ1 or GSTT2B or GSTM1 or GSTM5 or GSTM3 or MGST3 or GSTO1 or HPGDS or GSTM4 or GSTA4 or GSTA3 or GSTA5 or GSTK1 or GSTM2 or GSTA1 or GSTA2
   Evidence: PMID 9380738

55. MAR02086, EC 2.5.1.18
   4-hydroxyestrone-2-S-glutathione <-> estrone-3,4-quinone + GSH  (peroxisome)
   Genes: MGST1 or GSTO2 or GSTP1 or MGST2 or GSTT2 or GSTZ1 or GSTT2B or GSTM1 or GSTM5 or GSTM3 or MGST3 or GSTO1 or HPGDS or GSTM4 or GSTA4 or GSTA3 or GSTA5 or GSTK1 or GSTM2 or GSTA1 or GSTA2
   Evidence: PMID 9380738, 12119004, 12119004, 12119004, 9380738, 12119004, 9380738, 9380738

56. MAR02098, EC 2.5.1.18
   17beta-estradiol-3,4-quinone + GSH <-> 4-hydroxy-17beta-estradiol-2-S-glutathione  (peroxisome)
   Genes: MGST1 or GSTO2 or GSTP1 or MGST2 or GSTT2 or GSTZ1 or GSTT2B or GSTM1 or GSTM5 or GSTM3 or MGST3 or GSTO1 or HPGDS or GSTM4 or GSTA4 or GSTA3 or GSTA5 or GSTK1 or GSTM2 or GSTA1 or GSTA2
   Evidence: PMID 12119004, 9380738, 9380738, 12119004, 9380738, 12119004, 9380738, 12119004

57. MAR02109, EC 2.5.1.18
   17beta-estradiol-2,3-quinone + GSH <-> 2-hydroxy-17beta-estradiol-4-S-glutathione  (peroxisome)
   Genes: MGST1 or GSTO2 or GSTP1 or MGST2 or GSTT2 or GSTZ1 or GSTT2B or GSTM1 or GSTM5 or GSTM3 or MGST3 or GSTO1 or HPGDS or GSTM4 or GSTA4 or GSTA3 or GSTA5 or GSTK1 or GSTM2 or GSTA1 or GSTA2
   Evidence: PMID 9705753

58. MAR02113, EC 2.5.1.18
   17beta-estradiol-2,3-quinone + GSH <-> 2-hydroxy-17beta-estradiol-1-S-glutathione  (peroxisome)
   Genes: MGST1 or GSTO2 or GSTP1 or MGST2 or GSTT2 or GSTZ1 or GSTT2B or GSTM1 or GSTM5 or GSTM3 or MGST3 or GSTO1 or HPGDS or GSTM4 or GSTA4 or GSTA3 or GSTA5 or GSTK1 or GSTM2 or GSTA1 or GSTA2
   Evidence: PMID 9380738

59. MAR02089, EC 1.11.1.7, 1.11.1.8, 1.11.2.2
   17beta-estradiol-3,4-semiquinone + 2 H2O <-> 4-hydroxy-17beta-estradiol + H2O2  (lysosome)
   Genes: MPO or TPO or PRDX6 or EPX or LPO

60. MAR02091
   17beta-estradiol-3,4-semiquinone + O2 -> 17beta-estradiol-3,4-quinone + O2-  (cytosol)
   Evidence: PMID 9380738, 9380738, 9380738

61. MAR02100, EC 1.11.1.7, 1.11.1.8, 1.11.2.2
   17beta-estradiol-2,3-semiquinone + 2 H2O <-> 2-hydroxyestradiol-17beta + H+ + H2O2  (lysosome)
   Genes: MPO or TPO or PRDX6 or EPX or LPO

62. MAR02102
   17beta-estradiol-2,3-semiquinone + O2 -> 17beta-estradiol-2,3-quinone + H+ + O2-  (cytosol)
   Evidence: PMID 9380738, 9380738, 9380738